Pseudomonas_aeruginosa_T38079_SEED_model (liaochen1988/Source_code_for_Pseudomonas_Metabolomics_Paper): D-Glutamine and D-glutamate metabolism
Organism: Pseudomonas aeruginosa
4 reactions and 4 genes.
The model file names no subsystems; reactions are grouped by the subsystem or pathway that their identifiers have in BiGG, VMH, KEGG or MetaCyc, so a group may be only a fragment of its pathway.

reaction | equation | compartment | EC | gene rule | PMID
rxn00193_c0: glutamate racemase | L-Glutamate <-> D-Glutamate | cytosol_0 | 5.1.1.3 | fig|287.6628.peg.5425 or fig|287.6628.peg.6136 | -
rxn01157_c0: D glutamate hydro lyase cyclizing 5 oxo D proline forming | D-Glutamate <-> H2O + 5-Oxo-D-proline | cytosol_0 | 4.2.1.48 | fig|287.6628.peg.1529 or fig|287.6628.peg.1864 | -
rxn02008_c0: UDP-N-acetylmuramoyl-L-alanine:D-glutamate ligase(ADP-forming) | UDP-N-acetylmuramoyl-L-alanine + ATP + D-Glutamate -> ADP + UDP-N-acetylmuramoyl-L-alanyl-D-glutamate + H+ + Phosphate | cytosol_0 | 6.3.2.9 | unknown gene | -
rxn02286_c0: UDP-N-acetylmuramate:L-alanine ligase (ADP-forming) | ATP + L-Alanine + UDP-MurNAc -> UDP-N-acetylmuramoyl-L-alanine + Phosphate + H+ + ADP | cytosol_0 | 6.3.2.8 | unknown gene | -

Genes: fig|287.6628.peg.1529, fig|287.6628.peg.1864, fig|287.6628.peg.5425, fig|287.6628.peg.6136